Histidine metabolism in an organism or community that the file does not name
Subsystem of draft (petemeng/metagenomics-best-practices), a genome-scale metabolic model of an organism or community that the file does not name. It holds 11 reactions and 15 genes.
The model file names no subsystems; reactions are grouped by the subsystem or pathway that their identifiers have in BiGG, VMH, KEGG or MetaCyc, so a group may be only a fragment of its pathway.

reaction | equation | compartment | EC | gene rule | PMID
Phosphoribosylpyrophosphate synthetase | ATP + Alpha-D-Ribose 5-phosphate ⇌ AMP + H+ + 5-Phospho-alpha-D-ribose 1-diphosphate | cytosol | 2.7.6.1 | TRUNC_100__k141_22112_28 or TRUNC_100__k141_3608_10 | -
ATP phosphoribosyltransferase | ATP + 5-Phospho-alpha-D-ribose 1-diphosphate → Diphosphate + 1-(5-Phosphoribosyl)-ATP | cytosol | 2.4.2.17 | TRUNC_100__k141_10972_65 and TRUNC_100__k141_16170_25 | -
Phosphoribosyl-ATP pyrophosphatase | H2O + 1-(5-Phosphoribosyl)-ATP → H+ + Diphosphate + 1-(5-Phosphoribosyl)-AMP | cytosol | 3.6.1.31 | TRUNC_100__k141_21507_68 or TRUNC_100__k141_21507_69 | -
Phosphoribosyl-AMP cyclohydrolase | H2O + 1-(5-Phosphoribosyl)-AMP → 1-(5-Phosphoribosyl)-5-[(5-phosphoribosylamino)methylideneamino]imidazole-4-carboxamide | cytosol | 3.5.4.19 | TRUNC_100__k141_21507_68 | -
1-(5-phosphoribosyl)-5-[(5-phosphoribosylamino)methylideneamino)imidazole-4-carboxamide isomerase | 1-(5-Phosphoribosyl)-5-[(5-phosphoribosylamino)methylideneamino]imidazole-4-carboxamide ⇌ 5-[(5-phospho-1-deoxyribulos-1-ylamino)methylideneamino]-1-(5-phosphoribosyl)imidazole-4-carboxamide | cytosol | 5.3.1.16 | TRUNC_100__k141_21507_66 | -
Imidazole-glycerol-3-phosphate synthase | L-Glutamine + 5-[(5-phospho-1-deoxyribulos-1-ylamino)methylideneamino]-1-(5-phosphoribosyl)imidazole-4-carboxamide → 5-Amino-1-(5-Phospho-D-ribosyl)imidazole-4-carboxamide + D-erythro-1-(Imidazol-4-yl)glycerol 3-phosphate + L-Glutamate + H+ | cytosol | 2.4.2.-, 4.1.3.- | TRUNC_100__k141_21507_65 or TRUNC_100__k141_21507_67 or (TRUNC_100__k141_21507_65 and TRUNC_100__k141_21507_67) | -
Imidazoleglycerol-phosphate dehydratase | D-erythro-1-(Imidazol-4-yl)glycerol 3-phosphate → H2O + 3-(Imidazol-4-yl)-2-oxopropyl phosphate | cytosol | 4.2.1.19 | TRUNC_100__k141_21507_64 | -
Histidinol-phosphate transaminase | L-Glutamate + 3-(Imidazol-4-yl)-2-oxopropyl phosphate → 2-Oxoglutarate + L-Histidinol phosphate | cytosol | 2.6.1.9 | TRUNC_100__k141_21507_63 or TRUNC_100__k141_55353_4 | -
Histidinol-phosphatase | H2O + L-Histidinol phosphate → L-Histidinol + Phosphate | cytosol | 3.1.3.15 | TRUNC_100__k141_42448_6 or TRUNC_100__k141_49171_10 | -
Histidinol dehydrogenase, cytosol | H2O + L-Histidinol + 2 Nicotinamide adenine dinucleotide → 3 H+ + L-Histidine + 2 Nicotinamide adenine dinucleotide - reduced | cytosol | 1.1.1.23 | TRUNC_100__k141_16170_24 | -
Histidinol dehydrogenase | H2O + L-Histidinol + 2 Nicotinamide adenine dinucleotide → 3 H+ + L-Histidine + 2 Nicotinamide adenine dinucleotide - reduced | cytosol | 1.1.1.23 | TRUNC_100__k141_16170_24 | -

Genes: TRUNC_100__k141_10972_65, TRUNC_100__k141_16170_25, TRUNC_100__k141_16170_24, TRUNC_100__k141_42448_6, TRUNC_100__k141_49171_10, TRUNC_100__k141_21507_63, TRUNC_100__k141_55353_4, TRUNC_100__k141_21507_65, TRUNC_100__k141_21507_67, TRUNC_100__k141_21507_64, TRUNC_100__k141_21507_68, TRUNC_100__k141_21507_69, TRUNC_100__k141_21507_66, TRUNC_100__k141_22112_28, TRUNC_100__k141_3608_10